alpha-Linolenic acid metabolism in Bifidobacterium angulatum (metagenomic species pangenome msp_1155)
Subsystem of Gut microbiome atlas model msp_1155, a genome-scale metabolic model of Bifidobacterium angulatum (metagenomic species pangenome msp_1155). It holds 3 reactions.
The model file names no subsystems; reactions are grouped by the subsystem or pathway that their identifiers have in BiGG, VMH, KEGG or MetaCyc, so a group may be only a fragment of its pathway.

1. rxn07679, EC 4.2.1.17, 4.2.1.74
   H2O + trans-2-Enoyl-OPC8-CoA -> 3-Hydroxy-OPC8-CoA  (cytosol)

2. rxn07683, EC 4.2.1.17, 4.2.1.74
   H2O + trans-2-Enoyl-OPC6-CoA -> 3-Hydroxy-OPC6-CoA  (cytosol)

3. rxn07687, EC 4.2.1.17, 4.2.1.74
   H2O + trans-2-Enoyl-OPC4-CoA -> 3-Hydroxy-OPC4-CoA  (cytosol)